One subsystem of SRR9219969.asm1 (Gibbons-Lab/2021_microbiome_course_data), a genome-scale metabolic model of an organism or community that the file does not name: 18 reactions and 19 genes.
The model file names no subsystems; reactions are grouped by the subsystem or pathway that their identifiers have in BiGG, VMH, KEGG or MetaCyc, so a group may be only a fragment of its pathway.

- Acetyl-CoA + H2O + 2,3,4,5-Tetrahydrodipicolinate ⇌ N Acetyl L 2 amino 6 oxopimelate + CoA in the cytosol. Tetrahydrodipicolinate acetyltransferase (EC 2.3.1.-, 2.3.1.89), encoded by k141_135_71.
- N Acetyl L 2 amino 6 oxopimelate + L-Glutamate → N6 Acetyl LL 2 6 diaminopimelate + 2-Oxoglutarate in the cytosol. Acetyl L L diaminopimelate aminotransferase, encoded by k141_160_45.
- N6 Acetyl LL 2 6 diaminopimelate + H2O ⇌ LL-2,6-Diaminoheptanedioate + Acetate in the cytosol. N6 acetyl LL 2 6 diaminoheptanedioate amidohydrolase, encoded by k141_117_11.
- L-Glutamate + 3-(Imidazol-4-yl)-2-oxopropyl phosphate ⇌ 2-Oxoglutarate + L-Histidinol phosphate in the cytosol. Histidinol phosphate transaminase (EC 2.6.1.9), encoded by k141_35_121.
- 2-Oxoglutarate + L Ornithine → L-Glutamate 5-semialdehyde + L-Glutamate in the cytosol. Ornithine transaminase (EC 2.6.1.13), encoded by k141_154_105.
- Reduced glutathione + H2O ⇌ Cys Gly + L-Glutamate in the extracellular space. Gamma glutamyltransferase (EC 3.4.19.13), encoded by k141_68_109.
- 3-Hydroxy-2-methylpropanoate + NAD+ → 2-Methyl-3-oxopropanoate + H+ + NADH in the cytosol. 3 hydroxyisobutyrate dehydrogenase, encoded by k141_108_29 or k141_146_13.
- L-Glutamine + 5-[(5-phospho-1-deoxyribulos-1-ylamino)methylideneamino]-1-(5-phosphoribosyl)imidazole-4-carboxamide → 5-Amino-1-(5-Phospho-D-ribosyl)imidazole-4-carboxamide + D-erythro-1-(Imidazol-4-yl)glycerol 3-phosphate + L-Glutamate + H+ in the cytosol. Imidazole glycerol 3 phosphate synthase (EC 2.4.2.-, 4.1.3.-), encoded by k141_35_125 or (k141_35_123 and k141_35_125).
- D-erythro-1-(Imidazol-4-yl)glycerol 3-phosphate → H2O + 3-(Imidazol-4-yl)-2-oxopropyl phosphate in the cytosol. Imidazoleglycerol phosphate dehydratase (EC 4.2.1.19), encoded by k141_35_122.
- L Methionine S oxide + Reduced thioredoxin → H2O + L-Methionine + Oxidized thioredoxin in the cytosol. L methionine S oxide reductase  trdrd (EC 1.8.4.13, 1.8.4.14), encoded by k141_165_83.
- Hydrogen peroxide + L-Methionine → H2O + L methionine R oxide in the cytosol. L methionine R oxide  H2O2, encoded by k141_167_122.
- L methionine R oxide + Reduced thioredoxin → H2O + L-Methionine + Oxidized thioredoxin in the cytosol. L methionine R oxide reductase  trdrd, encoded by k141_167_122.
- CoA + S Methylmalonate semialdehyde + NAD+ → CO2 + NADH + Propanoyl-CoA in the cytosol. Methylmalonate semialdehyde dehydrogenase  acylating, encoded by k141_106_172.
- Carbamoyl phosphate + L Ornithine ⇌ L-Citrulline + H+ + Phosphate in the cytosol. Ornithine carbamoyltransferase (EC 2.1.3.3), encoded by k141_165_109 or k141_165_115.
- H2O + 1-(5-Phosphoribosyl)-AMP → 1-(5-Phosphoribosyl)-5-[(5-phosphoribosylamino)methylideneamino]imidazole-4-carboxamide in the cytosol. Phosphoribosyl AMP cyclohydrolase (EC 3.5.4.19), encoded by k141_35_126.
- Methanethiol + O-Succinyl-L-homoserine → H+ + L-Methionine + Succinate in the cytosol. O succinylhomoserine lyase  methanethiol (EC 4.2.99.9), encoded by k141_25_7.
- L-Cysteine + H2O → Hydrogen sulfide + Ammonium + Pyruvate in the cytosol. Tryptophanase  L cysteine (EC 4.4.1.1, 4.4.1.28, 4.4.1.8), encoded by k141_25_7.
- 2-keto-4-methylthiobutyrate + L-Aspartate → L-Methionine + Oxaloacetate in the cytosol. 2 keto 4 methylthiobutyrate transamination, encoded by k141_106_113.

Subsystem: Amino acids and related molecules